A KEGG organism pathway
Organism: Sinorhizobium meliloti RMO17 (Prokaryotes > Bacteria > Alphaproteobacteria > Sinorhizobium)
The steps and any description are KEGG's general ones. This genome's genes are matched to them by orthology.

[Reaction sequence 1]
(1) Acetyl-CoA <=> Acetyl phosphate. Acetyl-CoA + Orthophosphate <=> CoA + Acetyl phosphate (R00230, EC 2.3.1.8). Catalysed by phosphate acetyltransferase: DU99_20210, DU99_24210, DU99_28575.
(2) Acetyl phosphate <=> Acetate. ATP + Acetate <=> ADP + Acetyl phosphate (R00315, EC 2.7.2.1). Catalysed by acetate kinase: DU99_24205, DU99_29150.

[Reaction sequence 2 (genes listed for only part of it)]
(1) Acetyl-CoA => Pyruvate. Reaction R01196 or R10866. No gene is listed for this step.
(2) Pyruvate => Phosphoenolpyruvate. ATP + Pyruvate + Orthophosphate <=> AMP + Phosphoenolpyruvate + Diphosphate (R00206, EC 2.7.9.1). Catalysed by pyruvate, orthophosphate dikinase: DU99_04805.
(3) Phosphoenolpyruvate => Oxaloacetate. Reaction R00345. No gene is listed for this step.
- Alternative to steps 2-3: Pyruvate => Oxaloacetate. ATP + Pyruvate + HCO3- <=> ADP + Orthophosphate + Oxaloacetate (R00344, EC 6.4.1.1). Catalysed by pyruvate carboxylase: DU99_17675.
(4) Oxaloacetate => (S)-Malate. (S)-Malate + NAD+ <=> Oxaloacetate + NADH + H+ (R00342, EC 1.1.1.37). Catalysed by malate dehydrogenase: DU99_16830.
(5) (S)-Malate <=> Fumarate. (S)-Malate <=> Fumarate + H2O (R01082, EC 4.2.1.2). Catalysed by fumarate hydratase, class II: fumC (DU99_10130).
(6) Fumarate <=> Succinate. Quinone + Succinate <=> Hydroquinone + Fumarate (R02164, EC 1.3.5.1). Catalysed by succinate dehydrogenase flavoprotein subunit: DU99_16900; succinate dehydrogenase iron-sulfur subunit: DU99_16895; succinate dehydrogenase cytochrome b subunit: DU99_16910; succinate dehydrogenase membrane anchor subunit: DU99_16905.
(7) Succinate => Succinyl-CoA. ATP + Succinate + CoA <=> ADP + Orthophosphate + Succinyl-CoA (R00405, EC 6.2.1.5). Catalysed by succinyl-CoA synthetase alpha subunit: DU99_16820; succinyl-CoA synthetase beta subunit: sucC (DU99_16825).
(8) Succinyl-CoA => 2-Oxoglutarate. Reaction R01197. No gene is listed for this step.
(9) 2-Oxoglutarate => Isocitrate. Isocitrate + NADP+ <=> 2-Oxoglutarate + CO2 + NADPH + H+ (R00267, EC 1.1.1.42). Catalysed by isocitrate dehydrogenase: DU99_09800.
(10) Isocitrate => cis-Aconitate. Isocitrate <=> cis-Aconitate + H2O (R01900, EC 4.2.1.3). Catalysed by aconitate hydratase A / 2-methylisocitrate dehydratase: DU99_17435.
(11) cis-Aconitate => Citrate. Citrate <=> cis-Aconitate + H2O (R01325, EC 4.2.1.3). Catalysed by aconitate hydratase A / 2-methylisocitrate dehydratase: DU99_17435.
(12) Citrate => (3S)-Citryl-CoA. Reaction R01322. No gene is listed for this step.
(13) (3S)-Citryl-CoA => Oxaloacetate + Acetyl-CoA. Reaction R00354. No gene is listed for this step.

[Further reactions]
- Acetyl-CoA => Malonyl-CoA. ATP + Acetyl-CoA + HCO3- <=> ADP + Orthophosphate + Malonyl-CoA (R00742, EC 6.4.1.2). Catalysed by acetyl-CoA carboxylase, biotin carboxylase subunit: DU99_06875; acetyl-CoA carboxylase carboxyl transferase subunit alpha: DU99_14875; acetyl-CoA carboxylase carboxyl transferase subunit beta: DU99_00145; acetyl-CoA carboxylase biotin carboxyl carrier protein: DU99_06880.
- (S)-Methylmalonyl-CoA => (R)-Methylmalonyl-CoA. (R)-Methylmalonyl-CoA <=> (S)-Methylmalonyl-CoA (R02765, EC 5.1.99.1). Catalysed by methylmalonyl-CoA/ethylmalonyl-CoA epimerase: DU99_06680.
- (R)-Methylmalonyl-CoA <=> Succinyl-CoA (R00833, EC 5.4.99.2). Catalysed by methylmalonyl-CoA mutase: DU99_26290.
- Acetoacetyl-CoA => Acetyl-CoA. 2 Acetyl-CoA <=> CoA + Acetoacetyl-CoA (R00238, EC 2.3.1.9). Catalysed by acetyl-CoA C-acetyltransferase: DU99_02815, DU99_04570, DU99_09235, DU99_17605, DU99_22050.
- Formate + Tetrahydrofolate => 10-Formyltetrahydrofolate. Tetrahydrofolate + Formate + ATP <=> ADP + Orthophosphate + 10-Formyltetrahydrofolate (R00943, EC 6.3.4.3). Catalysed by formate--tetrahydrofolate ligase: DU99_13330.
- 10-Formyltetrahydrofolate => 5,10-Methenyltetrahydrofolate. 5,10-Methenyltetrahydrofolate + H2O <=> 10-Formyltetrahydrofolate + H+ (R01655, EC 3.5.4.9). Catalysed by methylenetetrahydrofolate dehydrogenase (NADP+) / methenyltetrahydrofolate cyclohydrolase: DU99_00445, DU99_03540.
- 5,10-Methenyltetrahydrofolate => 5,10-Methylenetetrahydrofolate. 5,10-Methylenetetrahydrofolate + NADP+ <=> 5,10-Methenyltetrahydrofolate + NADPH (R01220, EC 1.5.1.5). Catalysed by methylenetetrahydrofolate dehydrogenase (NADP+) / methenyltetrahydrofolate cyclohydrolase: DU99_00445, DU99_03540.
- 5,10-Methylenetetrahydrofolate => 5-Methyltetrahydrofolate. 5-Methyltetrahydrofolate + NAD+ <=> 5,10-Methylenetetrahydrofolate + NADH + H+ (R07168, EC 1.5.1.54). Catalysed by methylenetetrahydrofolate reductase (NADH): DU99_10780, DU99_12345.
- Acetate => Acetyl-CoA. ATP + Acetate + CoA <=> AMP + Diphosphate + Acetyl-CoA (R00235, EC 6.2.1.1). Catalysed by acetyl-CoA synthetase: DU99_14605, DU99_17910.

This pathway is Carbon fixation pathways in prokaryotes - Sinorhizobium meliloti RMO17.
KEGG pathway smer00720
Class: Metabolism > Energy metabolism

[Modules complete in this genome]
- Phosphate acetyltransferase-acetate kinase pathway, acetyl-CoA => acetate (M00579)
